Purine metabolism in an organism or community that the file does not name
Subsystem of HOT1A3_Genbank_annotations_parsed_by_Pathway_Tools_gapfill_model_SEED_model (wosnat/HOT1A3-model), a genome-scale metabolic model of an organism or community that the file does not name. It holds 57 reactions and 52 genes.
The model file names no subsystems; reactions are grouped by the subsystem or pathway that their identifiers have in BiGG, VMH, KEGG or MetaCyc, so a group may be only a fragment of its pathway.

1. ATP phosphohydrolase (protein-secreting) (rxn00062_c0), EC 3.6.1.15, 3.6.1.3, 3.6.1.5
   H2O + ATP => ADP + Phosphate + H+  (cytosol_0)
   Genes: ACZ81_RS11335 or ACZ81_RS11340

2. ATP:AMP phosphotransferase (rxn00097_c0), EC 2.7.4.3
   ATP + AMP + H+ <=> 2 ADP  (cytosol_0)
   Genes: ACZ81_RS12780

3. AMP phosphoribohydrolase (rxn00131_c0), EC 3.2.2.4
   H2O + AMP <=> ribose-5-phosphate + Adenine  (cytosol_0)
   Genes: ACZ81_RS04755

4. 5'-Inosinate phosphoribohydrolase (rxn00833_c0), EC 3.2.2.12
   H2O + IMP <=> ribose-5-phosphate + HYXN  (cytosol_0)
   Genes: ACZ81_RS04755

5. IMP diphosphate phospho D ribosyltransferase (rxn00836_c0), EC 2.4.2.8
   PRPP + HYXN => PPi + H+ + IMP  (cytosol_0)
   Genes: ACZ81_RS08170

6. IMP:L-aspartate ligase (GDP-forming) (rxn00838_c0), EC 6.3.4.4
   GTP + L-Aspartate + IMP => Phosphate + GDP + 2 H+ + Adenylosuccinate  (cytosol_0)
   Genes: ACZ81_RS02370

7. N6 1 2 dicarboxyethylAMP AMP lyase fumarate forming (rxn00800_c0), EC 4.3.2.2
   Adenylosuccinate <=> AMP + Fumarate  (cytosol_0)
   Genes: ACZ81_RS09180

8. 1 5 Phosphoribosyl 5 amino 4 N succinocarboxamide imidazole AMP lyase (rxn03136_c0), EC 4.3.2.2
   SAICAR <=> H+ + Fumarate + AICAR  (cytosol_0)
   Genes: ACZ81_RS09180

9. 1 5 Phosphoribosyl 5 amino 4 imidazolecarboxamide pyrophosphate phosphoribosyltransferase (rxn03039_c0), EC 2.4.2.7
   PPi + H+ + AICAR <=> PRPP + 5-Amino-4-imidazolecarboxyamide  (cytosol_0)
   Genes: ACZ81_RS12820

10. AMP diphosphate phospho D ribosyltransferase (rxn00139_c0), EC 2.4.2.7, 2.4.2.8
   PRPP + Adenine => PPi + AMP + H+  (cytosol_0)
   Genes: ACZ81_RS12820

11. 5 phosphoribosylamine diphosphate phospho alpha D ribosyltransferase glutamate amidating (rxn00790_c0), EC 2.4.2.14
   H2O + L-Glutamine + PRPP => PPi + L-Glutamate + H+ + 5-Phosphoribosylamine  (cytosol_0)
   Genes: ACZ81_RS12265

12. 5-Phospho-D-ribosylamine:glycine ligase (ADP-forming) (rxn02895_c0), EC 6.3.4.13
   ATP + Glycine + 5-Phosphoribosylamine => ADP + Phosphate + H+ + GAR  (cytosol_0)
   Genes: ACZ81_RS19210

13. GMP diphosphate 5 phospho alpha D ribosyltransferase (rxn00915_c0), EC 2.4.2.22, 2.4.2.7, 2.4.2.8
   PRPP + Guanine => PPi + H+ + GMP  (cytosol_0)
   Genes: ACZ81_RS08170

14. Guanosine 5'-monophosphate phosphohydrolase (rxn00913_c0), EC 3.1.3.5
   H2O + GMP => Phosphate + Guanosine  (cytosol_0)
   Genes: ACZ81_RS19360

15. guanosine phosphate alpha D ribosyltransferase (rxn01548_c0), EC 2.4.2.1, 2.4.2.15
   Phosphate + Guanosine <=> Guanine + Ribose 1-phosphate  (cytosol_0)
   Genes: ACZ81_RS05325

16. Guanine aminohydrolase (rxn01225_c0), EC 3.5.4.3
   H2O + H+ + Guanine => NH3 + XAN  (cytosol_0)
   Genes: ACZ81_RS07780

17. hypoxanthine NAD plus oxidoreductase (rxn01297_c0), EC 1.17.1.4
   H2O + NAD + HYXN <=> NADH + H+ + XAN  (cytosol_0)
   Genes: ACZ81_RS07800 or ACZ81_RS07805

18. xanthine:NAD+ oxidoreductase (rxn01522_c0), EC 1.1.1.204, 1.17.1.4
   H2O + NAD + XAN => NADH + H+ + Urate  (cytosol_0)
   Genes: ACZ81_RS07805 or ACZ81_RS07795 or ACZ81_RS07800

19. Xanthosine:orthophosphate ribosyltransferase (rxn01649_c0), EC 2.4.2.-, 2.4.2.1
   Phosphate + Xanthosine <=> XAN + Ribose 1-phosphate  (cytosol_0)
   Genes: ACZ81_RS05325

20. inosine phosphate alpha D ribosyltransferase (rxn01358_c0), EC 2.4.2.1, 2.4.2.15
   Phosphate + Inosine <=> HYXN + Ribose 1-phosphate  (cytosol_0)
   Genes: ACZ81_RS05325

21. Adenosine phosphate alpha D ribosyltransferase (rxn01138_c0), EC 2.4.2.1
   Phosphate + Adenosine <=> Adenine + Ribose 1-phosphate  (cytosol_0)
   Genes: ACZ81_RS05325

22. ATP GMP phosphotransferase (rxn00239_c0), EC 2.7.4.8
   ATP + H+ + GMP <=> ADP + GDP  (cytosol_0)
   Genes: ACZ81_RS00535

23. 5 formaminoimidazole 4 carboxamide 1 beta D ribofuranosyl 5 monophosphate synthetase (rxn04784_c0), EC 6.3.4.-, 6.3.4.23
   Formate + AICAR + ATP => FAICAR + Phosphate + ADP  (cytosol_0)
   Genes: unknown gene

24. IMP 1,2-hydrolase (decyclizing) (rxn00832_c0), EC 2.1.2.3, 3.5.4.10
   H2O + IMP <=> FAICAR  (cytosol_0)
   Genes: ACZ81_RS19200

25. IMP:NAD+ oxidoreductase (rxn00834_c0), EC 1.1.1.205
   H2O + NAD + IMP <=> NADH + H+ + XMP  (cytosol_0)
   Genes: ACZ81_RS13430

26. Xanthosine-5'-phosphate:L-glutamine amido-ligase (AMP-forming) (rxn00917_c0), EC 6.3.5.2
   H2O + ATP + L-Glutamine + XMP => PPi + AMP + L-Glutamate + 3 H+ + GMP  (cytosol_0)
   Genes: ACZ81_RS13425

27. Xanthosine-5'-phosphate:ammonia ligase (AMP-forming) (rxn00916_c0), EC 6.3.4.1, 6.3.5.2
   ATP + NH3 + XMP => PPi + AMP + 3 H+ + GMP  (cytosol_0)
   Genes: ACZ81_RS13425

28. Xanthosine 5'-phosphate phosphohydrolase (rxn01961_c0), EC 3.1.3.5
   H2O + XMP => Phosphate + Xanthosine  (cytosol_0)
   Genes: ACZ81_RS19360

29. ATP ADP phosphatransferase (rxn14003_c0)
   <=>
   Genes: ACZ81_RS02810 or ACZ81_RS10565 or ACZ81_RS13515 or ACZ81_RS13535

30. ATP GDP phosphotransferase (rxn00237_c0), EC 2.7.4.6
   ATP + GDP <=> ADP + GTP  (cytosol_0)
   Genes: ACZ81_RS13495

31. Adenosine 5'-monophosphate phosphohydrolase (rxn00132_c0), EC 3.1.3.5
   H2O + AMP => Phosphate + Adenosine  (cytosol_0)
   Genes: ACZ81_RS19360

32. Adenosine aminohydrolase (rxn01137_c0), EC 3.5.4.4
   H2O + H+ + Adenosine => NH3 + Inosine  (cytosol_0)
   Genes: ACZ81_RS14300 or ACZ81_RS07830 or ACZ81_RS07870 or ACZ81_RS15165

33. P1 P4 bis5 adenosyl tetraphosphate nucleotidebisphosphohydrolase (rxn00095_c0), EC 3.6.1.41
   H2O + AppppA => 2 ADP  (cytosol_0)
   Genes: ACZ81_RS03480

34. ATP dGDP phosphotransferase (rxn01353_c0), EC 2.7.4.6
   ATP + dGDP <=> ADP + dGTP  (cytosol_0)
   Genes: ACZ81_RS13495

35. ADPribose ribophosphohydrolase (rxn00775_c0), EC 3.6.1.-, 3.6.1.13, 3.6.1.21
   H2O + ADPribose => AMP + 2 H+ + ribose-5-phosphate  (cytosol_0)
   Genes: ACZ81_RS02940

36. ATP:sulfate adenylyltransferase (rxn00379_c0), EC 2.7.7.4
   ATP + Sulfate => PPi + APS  (cytosol_0)
   Genes: ACZ81_RS06080 or ACZ81_RS06095

37. GTP diphosphate lyase cyclizing 3 5 cyclic GMP forming (rxn00307_c0), EC 4.6.1.1, 4.6.1.2
   GTP => PPi + H+ + cGMP  (cytosol_0)
   Genes: ACZ81_RS09175 or ACZ81_RS01835

38. ATP GTP 3 diphosphotransferase (rxn00303_c0), EC 2.7.6.5
   ATP + GTP => AMP + 2 H+ + Guanosine 5'-triphosphate,3'-diphosphate  (cytosol_0)
   Genes: ACZ81_RS03560 or ACZ81_RS00545

39. Guanosine 3'-diphosphate 5'-triphosphate 5'-phosphohydrolase (rxn02449_c0), EC 3.6.1.11, 3.6.1.40
   H2O + Guanosine 5'-triphosphate,3'-diphosphate => Phosphate + H+ + Guanosine 3',5'-bis(diphosphate)  (cytosol_0)
   Genes: ACZ81_RS02275

40. guanosine 3 5 bisdiphosphate 3 diphosphohydrolase (rxn00242_c0), EC 3.1.7.2
   H2O + Guanosine 3',5'-bis(diphosphate) => PPi + GDP  (cytosol_0)
   Genes: ACZ81_RS00545

41. ATP diphosphate lyase cyclizing 3 5 cyclic AMP forming (rxn00065_c0), EC 4.6.1.1
   ATP => PPi + H+ + cAMP  (cytosol_0)
   Genes: ACZ81_RS14140 or ACZ81_RS09175 or ACZ81_RS01835

42. GTP phosphohydrolase (vesicle-releasing) (rxn00241_c0), EC 3.6.1.15, 3.6.1.5, 3.6.5.1
   H2O + GTP => Phosphate + GDP + H+  (cytosol_0)
   Genes: ACZ81_RS13100 or ACZ81_RS18295 or ACZ81_RS13455

43. 5 Phosphoribosylformylglycinamide L glutamine amido ligase ADP forming (rxn03084_c0), EC 6.3.5.3
   H2O + ATP + L-Glutamine + N-Formyl-GAR => ADP + Phosphate + L-Glutamate + H+ + 5'-Phosphoribosylformylglycinamidine  (cytosol_0)
   Genes: ACZ81_RS04940

44. 2 Formamido N1 5 phosphoribosylacetamidine cyclo ligase ADP forming (rxn02937_c0), EC 6.3.3.1
   ATP + 5'-Phosphoribosylformylglycinamidine => ADP + Phosphate + H+ + AIR  (cytosol_0)
   Genes: ACZ81_RS10820

45. 5 amino 1 5 phospho D ribosylimidazole carbon dioxide ligase ADP forming (rxn05114_c0), EC 6.3.4.18
   ATP + H2CO3 + AIR => ADP + Phosphate + H+ + 5-phosphoribosyl-5-carboxyaminoimidazole  (cytosol_0)
   Genes: ACZ81_RS02315

46. 5-carboxyamino-1-(5-phospho-D-ribosyl)imidazole carboxymutase (rxn05115_c0), EC 5.4.99.18
   5-phosphoribosyl-5-carboxyaminoimidazole <=> 5'-Phosphoribosyl-4-carboxy-5-aminoimidazole  (cytosol_0)
   Genes: ACZ81_RS02310

47. 1-(5-Phospho-D-ribosyl)-5-amino-4-imidazolecarboxylate carboxy-lyase (rxn02938_c0), EC 4.1.1.21
   H+ + 5'-Phosphoribosyl-4-carboxy-5-aminoimidazole => CO2 + AIR  (cytosol_0)
   Genes: ACZ81_RS02310

48. 1 5 Phosphoribosyl 5 amino 4 carboxyimidazole L aspartate ligase ADP forming (rxn03147_c0), EC 6.3.2.6
   ATP + L-Aspartate + 5'-Phosphoribosyl-4-carboxy-5-aminoimidazole => ADP + Phosphate + H+ + SAICAR  (cytosol_0)
   Genes: ACZ81_RS10750

49. ITP phosphohydrolase (rxn00513_c0), EC 3.6.1.-, 3.6.1.15, 3.6.1.5
   H2O + ITP => Phosphate + H+ + IDP  (cytosol_0)
   Genes: ACZ81_RS19355

50. 5-Hydroxyisourate amidohydrolase (rxn04453_c0), EC 3.5.2.17
   H2O + 5-Hydroxyisourate => H+ + 5-Hydroxy-2-oxo-4-ureido-2,5-dihydro-1H-imidazole-5-carboxylate  (cytosol_0)
   Genes: ACZ81_RS07785

51. rxn04457 (rxn04457_c0)
   5-Hydroxy-2-oxo-4-ureido-2,5-dihydro-1H-imidazole-5-carboxylate => CO2 + (R)-Allantoin  (cytosol_0)
   Genes: unknown gene

52. 2 oxo 4 hydroxy 4 carboxy 5 ureidoimidazoline decarboxylase (rxn04456_c0), EC 4.1.1.-
   5-Hydroxy-2-oxo-4-ureido-2,5-dihydro-1H-imidazole-5-carboxylate => CO2 + Allantoin  (cytosol_0)
   Genes: ACZ81_RS07790

53. Deoxyadenosine aminohydrolase (rxn01858_c0), EC 3.5.4.4
   H2O + H+ + Deoxyadenosine => NH3 + Deoxyinosine  (cytosol_0)
   Genes: ACZ81_RS14300 or ACZ81_RS07830 or ACZ81_RS15165 or ACZ81_RS07870

54. (S)(+)-Allantoin amidohydrolase (rxn15334_c0), EC 3.5.2.5
   H2O + (S)-(+)-allantoin => H+ + Allantoate  (cytosol_0)
   Genes: ACZ81_RS07815

55. allantoate amidinohydrolase (decarboxylating) (rxn01747_c0), EC 3.5.3.9
   H2O + 2 H+ + Allantoate => CO2 + NH3 + Ureidoglycine  (cytosol_0)
   Genes: ACZ81_RS07880

56. 2 Deoxyguanosine 5 triphosphate oxydized thioredoxin 2 oxidoreductase (rxn05234_c0), EC 1.17.4.2
   GTP + trdrd => H2O + dGTP + trdox  (cytosol_0)
   Genes: unknown gene

57. 2 Deoxyadenosine 5 triphosphate oxydized thioredoxin 2 oxidoreductase (rxn05232_c0), EC 1.17.4.2
   ATP + trdrd => H2O + dATP + trdox  (cytosol_0)
   Genes: unknown gene